AGORA2 Staphylococcus aureus KLT6: Pyrimidine catabolism
Organism: Staphylococcus aureus KLT6
10 reactions and 4 genes.

reaction | equation | compartment | EC | gene rule | PMID
DCMPDA: DCMP Deaminase | dCMP + H2O + H+ ⇌ dUMP + Ammonium | cytosol | 3.5.4.12 | H059_RS1000000217030 | -
NTD1: 5-Nucleotidase (dUMP) | dUMP + H2O → Deoxyuridine + phosphate | cytosol | 3.1.3.5, 3.1.3.89 | H059_RS1000000209745 | -
NTD2: 5-Nucleotidase (UMP) | H2O + UMP → phosphate + Uridine | cytosol | 3.1.3.5 | H059_RS1000000209745 | -
PYNP2r: Pyrimidine-Nucleoside Phosphorylase (Uracil) | phosphate + Uridine ⇌ alpha-D-Ribose 1-phosphate + uracil | cytosol | 2.4.2.2, 2.4.2.3 | H059_RS1000000219425 | -
PYNP1r: pyrimidine nucleoside phosphorylase cytosine | cytosine + alpha-D-Ribose 1-phosphate ⇌ Cytidine + phosphate | cytosol | 2.4.2.2 | H059_RS1000000219425 | -
CYTD: Cytidine Deaminase | Cytidine + H2O + H+ → Ammonium + Uridine | cytosol | 3.5.4.5 | H059_RS1000000216925 | -
NTD3: 5-Nucleotidase (dCMP) | dCMP + H2O → Deoxycytidine + phosphate | cytosol | 3.1.3.5, 3.1.3.89 | H059_RS1000000209745 | -
DCYTD: Deoxycytidine Deaminase | Deoxycytidine + H2O + H+ → Deoxyuridine + Ammonium | cytosol | 3.5.4.5 | H059_RS1000000216925 | -
NTD4: 5-Nucleotidase (CMP) | CMP + H2O → Cytidine + phosphate | cytosol | 3.1.3.5, 3.1.3.91 | H059_RS1000000209745 | -
NTD5: 5-Nucleotidase (dTMP) | dTMP + H2O → phosphate + Thymidine | cytosol | 3.1.3.35, 3.1.3.5, 3.1.3.89 | H059_RS1000000209745 | -